One subsystem of AGORA2 Salmonella enterica subsp enterica serovar Agona str 70 E 05, a genome-scale metabolic model of Salmonella enterica subsp enterica serovar Agona str 70 E 05, version 2.01: 3 reactions and 7 genes.

1. 3-Sulfoalanine Carboxy-Lyase, EC 4.1.1.15, 4.1.1.29
   L-cysteate(1-) + proton -> Carbon dioxide + Taurine  (cytosol)
   Genes: WP_001278580.1 or WP_000978690.1
   Rhea 25224; KEGG R01682; MetaNetX MNXR101032

2. L-arginine:taurine amidinotransferase
   L-arginine + Taurine <-> Ornithine + Taurocyamine  (cytosol)
   Genes: SA70_RS08960 or SA70_RS20725 or WP_000130175.1 or SA70_RS18125

3. Hypotaurine:NAD+ Oxidoreductase
   Water + Hypotaurine + Nicotinamide adenine dinucleotide <-> proton + Nicotinamide adenine dinucleotide - reduced + Taurine  (cytosol)
   Genes: WP_000160777.1
   MetaNetX MNXR105333

Genes: WP_001278580.1, WP_000978690.1, SA70_RS08960, SA70_RS20725, WP_000130175.1, SA70_RS18125, WP_000160777.1

Subsystem: Taurine and hypotaurine metabolism